autoinducer AI-2 biosynthesis I in an organism or community that the file does not name
Subsystem of GCA_900200035.1 (dienerlab/2026_strain_course), a genome-scale metabolic model of an organism or community that the file does not name. It holds 6 reactions and 2 genes.

reaction | equation | compartment | EC | gene rule | PMID
S-Adenosyl-L-homocysteine homocysteinylribohydrolase | H2O + S-Adenosyl-homocysteine <=> Adenine + S-Ribosylhomocysteine | cytosol | 3.2.2.9 | FZTC01000014_1_327 | -
Methylthioadenosine methylthioribohydrolase | H2O + 5-Methylthioadenosine <=> Adenine + 5-Methylthio-D-ribose | cytosol | 3.2.2.9 | FZTC01000014_1_327 | -
5'-deoxyadenosine nuclosidase | H2O + 5'-Deoxyadenosine <=> Adenine + 5'-deoxyribose | cytosol | 3.2.2.9 | FZTC01000014_1_327 | -
5'-deoxyadenosine nuclosidase | H2O + 5'-Deoxyadenosine <=> Adenine + 5-Deoxy-D-ribose | cytosol | 3.2.2.9 | FZTC01000014_1_327 | -
S-(5-deoxy-D-ribos-5-yl)-L-homocysteine homocysteine-lyase | H2O + S-Ribosylhomocysteine <=> Homocysteine + D-Ribose | cytosol | 4.4.1.21 | FZTC01000012_1_90 | -
S-ribosylhomocysteine lyase | S-Ribosylhomocysteine <=> Homocysteine + 4-5-dihydroxy-2-3-pentanedione | cytosol | 4.4.1.21 | FZTC01000012_1_90 | -